One subsystem of Generated by homology with MetaCyc database (JunGeng/Microbiota-D3), a genome-scale metabolic model of Parabacteroides distasonis ATCC 8503: 4 reactions and 6 genes.

1. citrate synthase, EC 2.3.3.16, 2.3.3.1
   acetyl-CoA + oxaloacetate + H2O => citrate + CoA + H+  (system)
   Genes: WP_029257178.1

2. citrate hydro-lyase;citrate dehydratase;citrate hydro-lyase (cis-aconitate-forming);aconitase;aconitate hydratase;Cytoplasmic aconitate hydratase
   citrate <=> cis-aconitate + H2O  (system)
   Genes: WP_011966311.1

3. 2,3-bisphosphoglycerate-independent phosphoglycerate mutase;2,3-bisphosphoglycerate-dependent phosphoglycerate mutase;cofactor-independent phosphoglycerate mutase, EC 5.4.2.12
   2-phospho-D-glycerate <=> 3-phospho-D-glycerate  (system)
   Genes: WP_011965941.1 or WP_011966935.1

4. enolase;phosphoglycerate enolase;phosphopyruvate hydratase, EC 4.2.1.11
   2-phospho-D-glycerate <=> phosphoenolpyruvate + H2O  (system)
   Genes: WP_005854019.1 or eno

Genes: WP_029257178.1, WP_011966311.1, WP_011965941.1, WP_011966935.1, WP_005854019.1, eno

Subsystem: ethylene biosynthesis V (engineered)